EMBL GEMs Clostridium scindens ATCC 35704: Pyrimidine metabolism
Organism: Clostridium scindens ATCC 35704
3 reactions and 2 genes.
The model file names no subsystems; reactions are grouped by the subsystem or pathway that their identifiers have in BiGG, VMH, KEGG or MetaCyc, so a group may be only a fragment of its pathway.

reaction | equation | compartment | EC | gene rule | PMID
DCMP deaminase | DCMP + H+ + H2O <=> DUMP + Ammonium | cytosol | 3.5.4.12 | HDCHBGLK_RS05180 [WP_009248393_1] | -
Pyrimidine-nucleoside phosphorylase (cytosine) | Cytosine + Alpha-D-Ribose 1-phosphate => Cytidine + Phosphate | cytosol | 2.4.2.2 | - | -
Uridine kinase (ITP:Uridine) | ITP + Uridine => H+ + IDP + UMP | cytosol | 2.7.1.48 | WP_004606294.1 | -